1309.331 (emmamglass/PATHGENN): Biosynthesis of unsaturated fatty acids
Organism: Streptococcus mutans
11 reactions and 3 genes.
The model file names no subsystems; reactions are grouped by the subsystem or pathway that their identifiers have in BiGG, VMH, KEGG or MetaCyc, so a group may be only a fragment of its pathway.
Gene identifiers with a prefix, such as rst:ATY39_10555, appear to be sequence matches in KEGG and can belong to other species.

reaction | equation | compartment | EC | gene rule | PMID
rxn11714_c: rxn11714 | (5Z,8Z,11Z,14Z,17Z)-Icosapentaenoyl-CoA + H2O -> Eicosapentaenoic acid + CoA + H+ | cytosol | 3.1.2.2 | rst:ATY39_10555 | -
rxn11717_c: rxn11717 | 8,11,14-Icosatrienoyl-CoA + H2O -> 8,11,14-Icosatrienoate + CoA + H+ | cytosol | 3.1.2.2 | rst:ATY39_10555 | -
rxn25713_c: Arachidoyl-Coa Hydrolase | Icosanoyl-CoA + H2O -> Arachidic acid + CoA + H+ | cytosol | 3.1.2.2 | rst:ATY39_10555 | -
rxn33702_c: Oleoyl-CoA hydrolase | Oleoyl-CoA + H2O -> Oleate + CoA + H+ | cytosol | 3.1.2.-, 3.1.2.2 | rst:ATY39_10555 | -
rxn11713_c: rxn11713 | alpha-Linolenoyl-CoA + H2O -> Linolenate + CoA + H+ | cytosol | 3.1.2.2 | rst:ATY39_10555 | -
rxn25709_c: Stearoyl-CoA hydrolase | strcoa + H2O -> ocdca + CoA + H+ | cytosol | 3.1.2.2 | rst:ATY39_10555 | -
rxn11715_c: rxn11715 | (4Z,7Z,10Z,13Z,16Z,19Z)-Docosahexaenoyl-CoA + H2O -> Docosahexaenoic acid + CoA + H+ | cytosol | 3.1.2.2 | rst:ATY39_10555 | -
rxn37686_c: LINOLEOYL-RXN | Linoleoyl-CoA + H2O -> Linoleate + CoA + H+ | cytosol | 3.1.2.-, 3.1.2.2 | rst:ATY39_10555 | -
rxn11716_c: rxn11716 | gamma-Linolenoyl-CoA + H2O -> Gamolenic acid + CoA + H+ | cytosol | 3.1.2.2 | rst:ATY39_10555 | -
rxn33728_c: R08183 | Arachidonyl-CoA + H2O -> Arachidonate + CoA + H+ | cytosol | 3.1.2.2 | rst:ATY39_10555 | -
rxn07573_c: rxn07573 | 3-Oxostearoyl-CoA + NADPH + H+ <-> 3-Hydroxystearoyl-CoA + NADP | cytosol | 1.1.1.- | smc:SmuNN2025_0383 or mro:MROS_1987 | -